EMBL GEMs Kocuria rhizophila DC2201 DC2201 NBRC 103217: TCA cycle
Organism: Kocuria rhizophila DC2201 DC2201 NBRC 103217
3 reactions and 5 genes.
The model file names no subsystems; reactions are grouped by the subsystem or pathway that their identifiers have in BiGG, VMH, KEGG or MetaCyc, so a group may be only a fragment of its pathway.

1. Pyruvate carboxylase (PC), EC 6.4.1.1
   ATP + Bicarbonate + Pyruvate → ADP + H+ + Oxaloacetate + Phosphate  (cytosol)
   Genes: WP_012398572.1 or WP_081431603.1

2. Pyruvate dehydrogenase (dihydrolipoamide dehydrogenase) reversible (PDHcr), EC 1.8.1.4
   NAD+ + Dihydrolipoamide → H+ + NADH + Lipoamide  (cytosol)
   Genes: WP_012398509.1 or (WP_012398768.1 and WP_012399260.1)

3. Oxoglutarate dehydrogenase (lipoamide) (AKGDa), EC 1.2.4.2
   2-Oxoglutarate + H+ + Lipoamide ⇌ CO2 + S Succinyldihydrolipoamide  (cytosol)

Genes: WP_012398572.1, WP_081431603.1, WP_012398509.1, WP_012398768.1, WP_012399260.1